Cysteine Metabolism in an organism or community that the file does not name
Subsystem of SRR9220227.asm1 (Gibbons-Lab/2021_microbiome_course_data), a genome-scale metabolic model of an organism or community that the file does not name. It holds 20 reactions and 41 genes.
The model file names no subsystems; reactions are grouped by the subsystem or pathway that their identifiers have in BiGG, VMH, KEGG or MetaCyc, so a group may be only a fragment of its pathway.

1. 3-sulfino-alanine transaminase (irreversible) (3SALATAi), EC 2.6.1.1
   3-Sulfino-L-alanine + 2-Oxoglutarate + H+ <=> 3-Sulfinopyruvate + L-Glutamate  (cytosol)
   Genes: k141_570_65 or k141_849_6 or k141_88_8

2. Alanyl aminopeptidase (cys-gly) (AMPTASECG), EC 3.4.11.1, 3.4.11.2, 3.4.11.23, 3.4.13.-, 3.4.13.18
   Cys Gly + H2O => L-Cysteine + Glycine  (cytosol)
   Genes: k141_274_58 or k141_274_65 or k141_312_24 or k141_478_26 or k141_53_100 or k141_570_69 or (k141_478_26 and k141_737_54)

3. Cysteine Desulfhydrase (CYSDS), EC 4.4.1.1, 4.4.1.28, 4.4.1.8
   L-Cysteine + H2O => Hydrogen sulfide + Ammonium + Pyruvate  (cytosol)
   Genes: k141_249_226 or k141_335_152 or k141_338_45 or k141_391_9 or k141_413_8 or k141_456_3 or k141_54_2

4. Cysteine synthase (CYSS), EC 2.5.1.47, 2.5.1.65
   O-Acetyl-L-serine + Hydrogen sulfide => Acetate + L-Cysteine + H+  (cytosol)
   Genes: k141_274_164 or k141_274_170

5. Cysteine desulfurase (CYSDSF)
   L-Cysteine <=> L-Alanine + Sulfur  (cytosol)
   Genes: k141_274_58

6. Cysteine transaminase (CYSTA), EC 2.6.1.1, 2.6.1.3
   2-Oxoglutarate + L-Cysteine => L-Glutamate + Mercaptopyruvate  (cytosol)
   Genes: k141_53_181 or k141_570_65 or k141_798_7 or k141_849_6 or k141_88_8

7. 3-mercaptopyruvate sulfurtransferase (MCPST), EC 2.8.1.2
   Hydrogen cyanide + Mercaptopyruvate => H+ + Pyruvate + Thiocyanate  (cytosol)
   Genes: k141_249_53 or k141_274_67

8. Cysteine synthase (CYSS_2), EC 2.5.1.47, 2.5.1.65
   O-Acetyl-L-serine + Hydrogen sulfide => Acetate + L-Cysteine + H+  (cytosol)
   Genes: k141_274_170

9. ASPA2
   3-Sulfino-L-alanine + 2-Oxoglutarate + H+ => 3-Sulfinopyruvate + L-Glutamate  (cytosol)
   Genes: k141_798_7

10. D-cysteine desulfhydrase (CYSDDS), EC 4.4.1.15
   D-Cysteine + H2O => Hydrogen sulfide + Ammonium + Pyruvate  (cytosol)
   Genes: k141_249_226

11. Sulfate adenyltransferase (SADT2), EC 2.7.7.4
   ATP + GTP + H2O + Sulfate => Adenosine 5'-phosphosulfate + GDP + Phosphate + Diphosphate  (cytosol)
   Genes: k141_244_73 and k141_244_74

12. Adenylyl-sulfate kinase (ADSK), EC 2.7.1.25
   Adenosine 5'-phosphosulfate + ATP => ADP + H+ + 3'-Phosphoadenylyl sulfate  (cytosol)
   Genes: k141_244_74 or k141_244_75 or (k141_244_73 and k141_244_74)

13. Phosphoadenylyl-sulfate reductase (thioredoxin) (PAPSR), EC 1.8.4.8
   3'-Phosphoadenylyl sulfate + Reduced thioredoxin => 2 H+ + Adenosine 3',5'-bisphosphate + Sulfite + Oxidized thioredoxin  (cytosol)
   Genes: k141_244_60 or k141_274_6 or k141_471_16 or k141_671_119 or k141_798_5 or (k141_244_60 and k141_274_6) or (k141_244_60 and k141_471_16)

14. 3',5'-bisphosphate nucleotidase (BPNT), EC 3.1.3.7, 3.1.3.97
   H2O + Adenosine 3',5'-bisphosphate => AMP + Phosphate  (cytosol)
   Genes: k141_244_81 or k141_478_67

15. Sulfite reductase (NADPH2) (SULR), EC 1.8.1.2
   5 H+ + 3 Nicotinamide adenine dinucleotide phosphate - reduced + Sulfite => 3 H2O + Hydrogen sulfide + 3 Nicotinamide adenine dinucleotide phosphate  (cytosol)
   Genes: k141_244_58 or k141_244_59 or (k141_244_58 and k141_244_59)

16. Phosphoadenylyl-sulfate reductase (glutaredoxin) (PAPSR2), EC 1.8.4.8
   Glutaredoxin (reduced) + 3'-Phosphoadenylyl sulfate => Glutaredoxin (oxidized) + 2 H+ + Adenosine 3',5'-bisphosphate + Sulfite  (cytosol)
   Genes: k141_244_60 or k141_335_57 or k141_338_78 or k141_864_16 or (k141_244_60 and k141_270_83) or (k141_244_60 and k141_335_57) or (k141_244_60 and k141_338_78) or (k141_244_60 and k141_864_16)

17. Serine O-acetyltransferase (SERAT), EC 2.3.1.30
   Acetyl-CoA + L-Serine <=> O-Acetyl-L-serine + Coenzyme A  (cytosol)
   Genes: k141_335_54 or k141_460_3

18. Cysteine synthase  Thiosulfate (AHSERL4), EC 2.5.1.47, 2.5.1.49, 4.2.99.8
   O-Acetyl-L-serine + Reduced thioredoxin + Thiosulfate => Acetate + L-Cysteine + H+ + Sulfite + Oxidized thioredoxin  (cytosol)
   Genes: k141_274_164 or k141_274_170

19. O-acetyl-L-serine sulfhydrylase (SLCYSS), EC 2.5.1.47
   O-Acetyl-L-serine + Thiosulfate => Acetate + S-Sulfo-L-cysteine  (cytosol)
   Genes: k141_274_164 or k141_274_170 or k141_391_9

20. S-sulfo-L-cysteine sulfite lyase (SCYSSL)
   2 Reduced glutathione + S-Sulfo-L-cysteine => L-Cysteine + Oxidized glutathione + H+ + Sulfite  (cytosol)